# Homologous recombination - Rhodococcus sp. H-CA8f
KEGG pathway rhoh03440
Organism: Rhodococcus sp. H-CA8f (Prokaryotes > Bacteria > Actinomycetota > Rhodococcus)
Derived from the reference map by orthology, which does not show that the pathway is active here.
Only part of this genome's gene assignments is listed here.
Class: Genetic Information Processing > Replication and repair

Genes:
* CPI83_16660: polyribonucleotide nucleotidyltransferase [K00962; EC 2.7.7.8]
* CPI83_15455: crossover junction endodeoxyribonuclease RuvC [K01159; EC 3.1.21.10]
* dnaB (CPI83_01025): (GenBank) replicative DNA helicase [K02314; EC 5.6.2.3]
* CPI83_11730: DNA primase [K02316; EC 2.7.7.101]
* CPI83_13405: DNA polymerase I [K02335; EC 2.7.7.7]
* CPI83_12610: DNA polymerase III subunit alpha [K02337; EC 2.7.7.7]
* CPI83_00120: DNA polymerase III subunit beta [K02338; EC 2.7.7.7]
* holA (CPI83_11385): (GenBank) DNA polymerase III subunit delta [K02340; EC 2.7.7.7]
* holB (CPI83_26330): (GenBank) DNA polymerase III subunit delta' [K02341; EC 2.7.7.7]
* CPI83_05350: 3'-5' exonuclease [K02342; EC 2.7.7.7]
* CPI83_12315: hypothetical protein [K02342; EC 2.7.7.7]
* CPI83_29395: DNA polymerase III subunit epsilon [K02342; EC 2.7.7.7]
* CPI83_26975: DNA polymerase III subunit gamma\/tau [K02343; EC 2.7.7.7]
* CPI83_15445: Holliday junction branch migration DNA helicase RuvB [K03551; EC 5.6.2.4]
* recA (CPI83_16145): recombination protein RecA [K03553]
* recD (CPI83_24950): (GenBank) exodeoxyribonuclease V subunit alpha [K03581; EC 3.1.11.5]
* CPI83_24955: AAA family ATPase [K03582; EC 3.1.11.5]
* recC (CPI83_24960): (GenBank) exodeoxyribonuclease V subunit gamma [K03583; EC 3.1.11.5]
* recN (CPI83_13715): DNA repair protein RecN (Recombination protein N) [K03631]
* CPI83_11310: recombinase RecQ [K03654; EC 5.6.2.4]
* CPI83_17430: DNA helicase RecG [K03655; EC 5.6.2.4]
* pcrA (CPI83_08075): (GenBank) DNA helicase PcrA [K03657; EC 5.6.2.4]
* CPI83_18180: ATP-dependent DNA helicase [K03657; EC 5.6.2.4]
* CPI83_18205: ATP-dependent DNA helicase [K03657; EC 5.6.2.4]
* CPI83_15010: primosome assembly protein PriA [K04066; EC 5.6.2.4]
